Genome-scale model of Yarrowia lipolytica W29 (yhong075-sketch/iyali26_gem): Reactions with no subsystem
Organism: Yarrowia lipolytica
115 reactions and 53 genes.

- NAD + H2O -> AMP + NMN in the peroxisome. NAD diphosphatase (EC 3.6.1.22), encoded by YALI1_F11635g [YALI1F11635g].
- ATP + H2O + deamido-NAD(+) + L-glutamine -> AMP + diphosphate + NAD + L-glutamate in the nucleus. NAD synthase (EC 6.3.5.1), encoded by YALI1_A21156g [YALI1A21156g].
- ATP + NMN -> diphosphate + NAD in the nucleus. nicotinamide-nucleotide adenylyltransferase (EC 2.7.7.1, 2.7.7.18), encoded by COBRAProtein538 [YALI1E30400g] or YALI1_A20611g [YALI1A20611g].
- H2O + UDP -> phosphate + UMP in the Golgi apparatus. nucleoside diphosphatase (EC 3.6.1.42), encoded by YALI1_C25093g [YALI1C25093g].
- UDP + H2O <-> UMP + phosphate + H+_p+1 in the Golgi apparatus. Nucleoside-diphosphatase (UDP), Golgi apparatus (EC 3.1.3.2), encoded by COBRAProtein94 [YALI1E41893g].
- GDP + H2O -> phosphate + GMP in the Golgi apparatus. nucleoside-diphosphatase (GDP), Golgi (EC 3.6.1.42), encoded by YALI1_C25093g [YALI1C25093g].
- H2O [cytoplasm] + ATP [cytoplasm] + glutathione [cytoplasm] -> phosphate [cytoplasm] + ADP [cytoplasm] + glutathione [vacuole]. reduced glutathione via ABC system (EC 7.4.2.10), encoded by COBRAProtein601 [YALI1E30014g] or YALI1_F15961g [YALI1F15961g]. Closed in the default model.
- ADP + TRX1 -> H2O + dADP + TRX1-disulphide in the nucleus. ribonucleotide reductase (EC 1.17.4.1), encoded by YALI1_D04261g [YALI1D04261g] or YALI1_F39330g [YALI1F39330g] or YALI1_B05072g [YALI1B05072g].
- TRX1 + CDP -> H2O + TRX1-disulphide + dCDP in the nucleus. ribonucleotide reductase (EC 1.17.4.1), encoded by YALI1_D04261g [YALI1D04261g] or YALI1_F39330g [YALI1F39330g] or YALI1_B05072g [YALI1B05072g].
- TRX1 + GDP -> H2O + TRX1-disulphide + dGDP in the nucleus. ribonucleotide reductase (EC 1.17.4.1), encoded by YALI1_D04261g [YALI1D04261g] or YALI1_F39330g [YALI1F39330g] or YALI1_B05072g [YALI1B05072g].
- H2O [cytoplasm] + ATP [cytoplasm] + taurocholic acid [cytoplasm] -> phosphate [cytoplasm] + ADP [cytoplasm] + taurocholic acid [vacuole]. taurcholate via ABC system, encoded by YALI1_E17258g [YALI1E17258g]. Closed in the default model.
- 2 H2O + TDP -> 2 phosphate + H+_p+1 + thiamine in the extracellular. thiamin diphosphatase (EC 3.1.3.2), encoded by YALI1_C09285g [YALI1C09285g] or (YALI1_A12688g [YALI1A12688g] and COBRAProtein92 [YALI1E32054g] and YALI1_E38701g [YALI1E38701g] and COBRAProtein94 [YALI1E41893g] and YALI1_F30289g [YALI1F30289g] and YALI1_F33143g [YALI1F33143g]).
- ATP + UMP <-> ADP + UDP in the nucleus. UMP kinase (EC 2.7.4.14, 2.7.4.22, 2.7.4.4), encoded by YALI1_F12969g [YALI1F12969g].
- ATP + dUMP <-> ADP + dUDP in the nucleus. uridylate kinase (dUMP) (EC 2.7.4.9, 2.7.4.13, 2.7.4.14, 2.7.4.4), encoded by YALI1_F12969g [YALI1F12969g].
- H2O + ATP + 5-formyltetrahydrofolic acid -> phosphate + ADP + 10-formyl-THF in the cytoplasm. 5-formyltetrahydrofolate:10-formyltetrahydrofolate isomerase, no gene assigned.
- oxygen + S-adenosyl-L-methionine + zymosterol -> 2 H2O + S-adenosyl-L-homocysteine + ergosta-5,7,22,24(28)-tetraen-3beta-ol + H+_p+1 in the cytoplasm. cholestenol delta-isomerase, lumped reaction (EC 5.3.3.5), no gene assigned. Closed in the default model.
- H2O + oxygen + spermine + H+_p+1 -> 3-aminopropanal + hydrogen peroxide + spermidine in the cytoplasm. poylamine oxidase (EC 1.5.3.16), encoded by YALI1_B30275g [YALI1B30275g].
- acetyl-CoA + spermidine + 2 H+_p+1 -> CoA + N(1)-acetylspermidine in the cytoplasm. spermidine acetyltransferase (EC 2.3.1.57), no gene assigned.
- H2O + oxygen + N(1)-acetylspermidine -> 3-aminopropanal + hydrogen peroxide + N-acetylputrescine + H+_p+1 in the cytoplasm. polyamine oxidase, encoded by YALI1_B30275g [YALI1B30275g].
- UDP-D-glucose + ergosterol + 2 H+_p+1 -> UDP + ergosterol 3-beta-D-glucoside in the cytoplasm. UDP-glucose:ergosterol glucosyltransferase (EC 2.4.1.-, 2.4.1.173), encoded by COBRAProtein653 [YALI1D23067g].
- 3 H+_p+1 + 5'-phosphoribosyl-5-aminoimidazole -> phosphate + 4-amino-5-hydroxymethyl-2-methylpyrimidine + glycolaldehyde in the cytoplasm. 4-amino-5-hydroxymethyl-2-methylpyrimidine synthetase, no gene assigned.
- acetyl-CoA + spermine + 3 H+_p+1 -> CoA + N(1)-acetylspermine in the cytoplasm. diamine transaminase (EC 2.3.1.57), no gene assigned.
- H2O + oxygen + N(1)-acetylspermine -> 3-aminopropanal + hydrogen peroxide + N(1)-acetylspermidine in the cytoplasm. poylamine oxidase (EC 1.5.3.16), encoded by YALI1_B30275g [YALI1B30275g].
- H+_p+1 + L-2-amino-3-oxobutanoate -> CO2 + aminoacetone in the cytoplasm. L-2-amino-3-oxobutanoate decarboxylation (spontaneous) (EC 1.1.1.381), no gene assigned.
- dihydroxyacetone phosphate + 2 H+_p+1 -> phosphate + methylglyoxal in the cytoplasm. methylglyoxal synthase (EC 4.2.3.3), no gene assigned.
- H2O + pyridoxamine 5'-phosphate + H+_p+1 -> phosphate + pyridoxamine in the cytoplasm. pyridoxamine phosphatase, no gene assigned.
- ATP + pyridoxamine -> ADP + pyridoxamine 5'-phosphate + H+_p+1 in the cytoplasm. pyridoxamine kinase (EC 2.7.1.35), no gene assigned.
- H2O + 5-amino-6-(5-phosphoribitylamino)uracil + 2 H+_p+1 -> phosphate + 5-amino-6-(D-ribitylamino)uracil in the cytoplasm. pyrimidine phosphatase, no gene assigned.
- H+_p+1 + L-glycine + L-cysteine + O-acetyl-L-homoserine + ribose-5-phosphate -> pyruvate + 3 H2O + ammonium + CO2 + gamma-aminobutyrate + acetate + 4-methyl-5-(2-phosphonooxyethyl)thiazole in the cytoplasm. thiazole phosphate synthesis (ribose 5-phosphate) (EC 2.4.2.60), encoded by COBRAProtein875 [YALI1A09553g].
- pyruvate + phosphate <-> phosphoenolpyruvate + H2O in the cytoplasm. PGAM1 PhosHydro (EC 3.1.3.2), encoded by COBRAProtein94 [YALI1E41893g].
- H+_p+1 + L-glycine + L-cysteine + O-acetyl-L-homoserine + D-xylulose 5-phosphate -> pyruvate + 3 H2O + ammonium + CO2 + gamma-aminobutyrate + acetate + 4-methyl-5-(2-phosphonooxyethyl)thiazole in the cytoplasm. thiazole phosphate synthesis (xylulose 5-phosphate), no gene assigned.
- 2-amino-3-carboxymuconate-6-semialdehyde + H+_p+1 -> H2O + quinolinate in the cytoplasm. spontaneous 2-amino-3-carboxymuconate-6-semialdehyde to quinolinate, no gene assigned.
- ethanol + NADP(+)_C21H28N7O17P3 <-> H+_p+1 + NADPH + acetaldehyde in the cytoplasm. ALCDH nadp hi (EC 1.1.1.1), encoded by COBRAProtein119 [YALI1A15227g] or COBRAProtein122 [YALI1E09329g] or COBRAProtein123 [YALI1E21128g].
- 3-phospho-serine + hydrogen sulfide + H+_p+1 <-> L-cysteine + phosphate in the cytoplasm. CYST II (EC 2.5.1.47), encoded by COBRAProtein257 [YALI1E10364g].
- 17.05 H2O [cytoplasm] + 0.29902 L-glutamate [cytoplasm] + 0.05023 L-methionine [cytoplasm] + 0.04558 AMP [cytoplasm] + 0.00357 dAMP [cytoplasm] + 0.04558 GMP [cytoplasm] + 0.04429 CMP [cytoplasm] + 0.45457 L-alanine [cytoplasm] + 0.10443 L-glutamine [cytoplasm] + 17.05 ATP [cytoplasm] + 0.05953 UMP [cytoplasm] + 0.29476 L-aspartate [cytoplasm] + 0.28772 L-glycine [cytoplasm] + 0.02814 trehalose [cytoplasm] + 0.15922 L-arginine [cytoplasm] + 0.10076 L-asparagine [cytoplasm] + 0.00149 zymosterol [cytoplasm] + 0.18369 L-serine [cytoplasm] + 0.00654 L-cysteine [cytoplasm] + 0.00238 dCMP [cytoplasm] + 0.00238 dGMP [cytoplasm] + 0.00357 dTMP [cytoplasm] + 0.51372 glycogen [cytoplasm] + 0.06569 L-histidine [cytoplasm] + 0.19092 L-isoleucine [cytoplasm] + 0.16318 L-proline [cytoplasm] + 0.18964 L-threonine [cytoplasm] + 0.02814 L-tryptophan [cytoplasm] + 0.29367 L-leucine [cytoplasm] + 0.28356 L-lysine [cytoplasm] + 0.13267 L-phenylalanine [cytoplasm] + 0.01982 sulphate [cytoplasm] + 0.10106 L-tyrosine [cytoplasm] + 0.00069 ergosterol [cytoplasm] + 0.26216 L-valine [cytoplasm] + 1.12434 (1-3)-beta-D-glucan [cytoplasm] + 0.80045 mannan [cytoplasm] + 0.0019 phosphatidyl-L-serine [endosomal membrane] + 0.059 triglyceride [lipid particle] + 0.004777 1-phosphatidyl-1D-myo-inositol [endosomal membrane] + 0.0038 phosphatidylethanolamine [lipid particle] + 0.0057 phosphatidylcholine [lipid particle] + 0.000943 phosphatidate [lipid particle] -> 17.05 H+_p+1 [cytoplasm] + 17.05 phosphate [cytoplasm] + 17.05 ADP [cytoplasm] + biomass [cytoplasm]. newBiom, no gene assigned.
- hydrogen sulfide + H+_p+1 + L-serine <-> L-cysteine + H2O in the cytoplasm. L-Serine hydro-lyase (adding homocysteine) Glycine, serine and threonine metabolism EC:4.2.1.22, encoded by COBRAProtein253 [YALI1E11255g].
- hydrogen sulfide [cytoplasm] + O-acetyl-L-serine [cytoplasm] <-> acetate [mitochondria] + L-cysteine [cytoplasm]. CYSS m (EC 2.5.1.47), encoded by COBRAProtein257 [YALI1E10364g].
- succinyl-CoA + acetate <-> acetyl-CoA + succinate in the mitochondria. succinyl-CoA:acetate CoA transferase (EC 3.1.2.1), encoded by COBRAProtein87 [YALI1E36437g].
- (S)-malate + NADP(+)_C21H28N7O17P3 <-> H+_p+1 + oxaloacetate + NADPH in the cytoplasm. MDHy (EC 1.1.1.37), encoded by COBRAProtein481 [YALI1E17214g].
- UTP + H2O <-> UDP + phosphate + H+_p+1 in the cytoplasm. Nucleoside-triphosphatase (UTP) (EC 3.1.3.2), encoded by COBRAProtein94 [YALI1E41893g].
- AMP + phosphate + H+_p+1 <-> ADP + H2O in the cytoplasm. Nucleoside diphosphatase  ADP (EC 3.1.3.2), encoded by COBRAProtein94 [YALI1E41893g].
- GDP + phosphate + H+_p+1 <-> GTP + H2O in the cytoplasm. Nucleoside-triphosphatase (GTP) (EC 3.1.3.2), encoded by COBRAProtein94 [YALI1E41893g].
- NADH + acetaldehyde -> NAD + ethanol in the cytoplasm. alcohol dehydrogenase, (acetaldehyde to ethanol) (EC 1.1.1.1), encoded by COBRAProtein119 [YALI1A15227g] or YALI1_A16292g [YALI1A16292g] or YALI1_D33961g [YALI1D33961g] or COBRAProtein122 [YALI1E09329g] or COBRAProtein123 [YALI1E21128g].
- ethanol [cytoplasm] + hydrogen peroxide [peroxisome] <-> acetaldehyde [cytoplasm] + 2 H2O [peroxisome]. Catalase A, peroxisomal (ethanol) (EC 1.11.1.6), encoded by COBRAProtein227 [YALI1E40671g].
- chorismate -> pyruvate + 4-hydroxybenzoate in the cytoplasm. chorismate pyruvate lyase (EC 4.1.3.40), no gene assigned.
- H2O + CMP -> cytosine + ribose-5-phosphate in the cytoplasm. CMP nucleosidase (EC 3.2.2.10), no gene assigned.
- uracil + ribose-5-phosphate <-> H2O + pseudouridine 5'-phosphate in the cytoplasm. yUMP synthetase (EC 5.4.99.-, 5.4.99.25), encoded by YALI1_F24171g [YALI1F24171g] or YALI1_D33465g [YALI1D33465g] or COBRAProtein679 [YALI1C17932g].
- H2O + ATP -> ammonium + ITP in the cytoplasm. ATP deamination, no gene assigned.
- H2O + dATP -> 4 H+_p+1 + ammonium + dITP in the cytoplasm. dATP deamination, no gene assigned.
- H2O + ADP -> ammonium + IDP in the cytoplasm. ADP deamination, no gene assigned.
- H2O + dADP -> 3 H+_p+1 + ammonium + dIDP in the cytoplasm. dADP deamination, no gene assigned.
- H2O + 7,8-dihydroneopterin 3'-triphosphate -> diphosphate + 7,8-dihydroneopterin 3'-phosphate in the cytoplasm. dihydroneopterin triphosphate pyrophosphatase, no gene assigned.
- ATP + D-fructose 1-phosphate -> ADP + D-fructose 1,6-bisphosphate in the cytoplasm. fructose-1-phosphate kinase (EC 2.7.1.11, 2.7.1.56), no gene assigned.
- ATP + guanosine -> GMP + ADP in the cytoplasm. guanosine kinase (EC 2.7.1.73), no gene assigned.
- 1.1348 (1-6)-beta-D-glucan [endosome] + 59.276 H2O [cytoplasm] + 0.046 AMP [cytoplasm] + 0.0036 dAMP [cytoplasm] + 0.046 GMP [cytoplasm] + 0.0447 CMP [cytoplasm] + 59.276 ATP [cytoplasm] + 0.0599 UMP [cytoplasm] + 0.4588 Ala-tRNA(Ala) [cytoplasm] + 0.0234 trehalose [cytoplasm] + 0.1607 Arg-tRNA(Arg) [cytoplasm] + 0.1017 Asn-tRNA(Asn) [cytoplasm] + 0.2975 Asp-tRNA(Asp) [cytoplasm] + 1e-06 chitin [cytoplasm] + 0.0066 Cys-tRNA(Cys) [cytoplasm] + 0.0024 dCMP [cytoplasm] + 0.0024 dGMP [cytoplasm] + 0.0036 dTMP [cytoplasm] + 0.5185 glycogen [cytoplasm] + 0.1054 Gln-tRNA(Gln) [cytoplasm] + 0.3018 Glu-tRNA(Glu) [cytoplasm] + 0.2904 Gly-tRNA(Gly) [cytoplasm] + 0.0663 His-tRNA(His) [cytoplasm] + 0.1927 Ile-tRNA(Ile) [cytoplasm] + 0.2964 Leu-tRNA(Leu) [cytoplasm] + 0.2862 Lys-tRNA(Lys) [cytoplasm] + 0.0507 Met-tRNA(Met) [cytoplasm] + 0.1339 Phe-tRNA(Phe) [cytoplasm] + 0.1647 Pro-tRNA(Pro) [cytoplasm] + 0.00099 riboflavin [cytoplasm] + 0.1854 Ser-tRNA(Ser) [cytoplasm] + 0.02 sulphate [cytoplasm] + 0.1914 Thr-tRNA(Thr) [cytoplasm] + 0.0284 Trp-tRNA(Trp) [cytoplasm] + 0.102 Tyr-tRNA(Tyr) [cytoplasm] + 0.2646 Val-tRNA(Val) [cytoplasm] + 1.1348 (1-3)-beta-D-glucan [cytoplasm] + 0.8079 mannan [cytoplasm] + lipid [cytoplasm] + 1e-06 heme a [cytoplasm] -> 59.305 H+_p+1 [cytoplasm] + 58.7 phosphate [cytoplasm] + 59.276 ADP [cytoplasm] + 0.4588 tRNA(Ala) [cytoplasm] + 0.1607 tRNA(Arg) [cytoplasm] + 0.1017 tRNA(Asn) [cytoplasm] + 0.2975 tRNA(Asp) [cytoplasm] + 0.0066 tRNA(Cys) [cytoplasm] + 0.1054 tRNA(Gln) [cytoplasm] + 0.3018 tRNA(Glu) [cytoplasm] + 0.2904 tRNA(Gly) [cytoplasm] + 0.0663 tRNA(His) [cytoplasm] + 0.1927 tRNA(Ile) [cytoplasm] + 0.2964 tRNA(Leu) [cytoplasm] + 0.2862 tRNA(Lys) [cytoplasm] + 0.0507 tRNA(Met) [cytoplasm] + 0.1339 tRNA(Phe) [cytoplasm] + 0.1647 tRNA(Pro) [cytoplasm] + 0.1854 tRNA(Ser) [cytoplasm] + 0.1914 tRNA(Thr) [cytoplasm] + 0.0284 tRNA(Trp) [cytoplasm] + 0.102 tRNA(Tyr) [cytoplasm] + 0.2646 tRNA(Val) [cytoplasm] + biomass [cytoplasm]. yeast 8 biomass pseudoreaction, no gene assigned. Closed in the default model.
- 23.09 H2O [cytoplasm] + 0.055401 AMP [cytoplasm] + 0.01007 dAMP [cytoplasm] + 0.050871 GMP [cytoplasm] + 0.05721 CMP [cytoplasm] + 23.09 ATP [cytoplasm] + 0.059363 UMP [cytoplasm] + 0.00686 trehalose [cytoplasm] + 0.003029 zymosterol [cytoplasm] + 0.868358 chitin [cytoplasm] + 0.010436 dCMP [cytoplasm] + 0.009226 dGMP [cytoplasm] + 0.010353 dTMP [cytoplasm] + 0.02 sulphate [cytoplasm] + 0.035251 ergosterol [cytoplasm] + 0.943397 (1-3)-beta-D-glucan [cytoplasm] + 0.235849 mannan [cytoplasm] + 3.5e-05 phosphatidyl-L-serine [endosomal membrane] + 0.000234 triglyceride [lipid particle] + 7.5e-05 1-phosphatidyl-1D-myo-inositol [endosomal membrane] + 0.000237 phosphatidylethanolamine [lipid particle] + 0.000346 phosphatidylcholine [lipid particle] + 5.8e-05 phosphatidate [lipid particle] + 0.172773 Protein-incorporated L-valine_C5H11NO2 requirement (experimental B split) [cytoplasm] + 0.567939 Protein-incorporated L-alanine_C3H7NO2 requirement (experimental B split) [cytoplasm] + 0.125563 Protein-incorporated L-arginine_C6H14N4O2 requirement (experimental B split) [cytoplasm] + 0.186498 Protein-incorporated L-asparagine_C4H8N2O3 requirement (experimental B split) [cytoplasm] + 0.186531 Protein-incorporated L-aspartate_C4H7NO4 requirement (experimental B split) [cytoplasm] + 0.003632 Protein-incorporated L-cysteine_C3H7NO2S requirement (experimental B split) [cytoplasm] + 0.243866 Protein-incorporated L-glutamine_C5H10N2O3 requirement (experimental B split) [cytoplasm] + 0.243904 Protein-incorporated L-glutamate_C5H9NO4 requirement (experimental B split) [cytoplasm] + 0.509943 Protein-incorporated L-glycine_C2H5NO2 requirement (experimental B split) [cytoplasm] + 0.053881 Protein-incorporated L-histidine_C6H9N3O2 requirement (experimental B split) [cytoplasm] + 0.090566 Protein-incorporated L-isoleucine_C6H13NO2 requirement (experimental B split) [cytoplasm] + 0.19455 Protein-incorporated L-leucine_C6H13NO2 requirement (experimental B split) [cytoplasm] + 0.275005 Protein-incorporated L-lysine_C6H14N2O2 requirement (experimental B split) [cytoplasm] + 0.044232 Protein-incorporated L-methionine_C5H11NO2S requirement (experimental B split) [cytoplasm] + 0.082571 Protein-incorporated L-phenylalanine_C9H11NO2 requirement (experimental B split) [cytoplasm] + 0.206372 Protein-incorporated L-proline_C5H9NO2 requirement (experimental B split) [cytoplasm] + 0.284699 Protein-incorporated L-serine_C3H7NO3 requirement (experimental B split) [cytoplasm] + 0.210543 Protein-incorporated L-threonine_C4H9NO3 requirement (experimental B split) [cytoplasm] + 0.002154 Protein-incorporated L-tryptophan_C11H12N2O2 requirement (experimental B split) [cytoplasm] + 0.041282 Protein-incorporated L-tyrosine_C9H11NO3 requirement (experimental B split) [cytoplasm] -> 23.09 H+_p+1 [cytoplasm] + 23.09 phosphate [cytoplasm] + 23.09 ADP [cytoplasm] + biomass [cytoplasm]. biomass_C, no gene assigned.
- ATP + inosine -> IMP + ADP in the cytoplasm. insosine kinase (EC 2.7.1.73), no gene assigned.
- H2O + dGTP -> phosphate + dGDP in the cytoplasm. nucleoside-triphosphatase (dGTP) (EC 3.6.1.-, 3.6.1.15), no gene assigned.
- H2O + dGDP -> phosphate + dGMP in the cytoplasm. nucleoside-diphosphatase (dGDP) (EC 3.6.1.55, 3.6.1.6, 3.1.3.5), no gene assigned.
- ATP + pantetheine 4'-phosphate -> 2 H+_p+1 + diphosphate + 3'-dephospho-CoA in the mitochondria. panthetheine-phosphate adenylyltransferase (EC 2.7.7.3), no gene assigned.
- ATP + 5-formyltetrahydrofolic acid + H+_p+1 -> phosphate + ADP + 5,10-methenyl-THF in the mitochondria. 5-formethyltetrahydrofolate cyclo-ligase (EC 6.3.3.2), no gene assigned.
- H2O + H+_p+1 + 1-pyrroline-3-hydroxy-5-carboxylic acid -> L-4-hydroxyglutamic semialdehyde in the mitochondria. L-1-pyrroline-3-hydroxy-5-carboxylate spontaneous conversion to L-4-hydroxyglutamate semialdehyde, no gene assigned.
- CO2 + pyruvate <-> oxaloacetate + H+_p+1 in the mitochondria. Oxaloacetate decarboxylase (EC 1.1.1.38), encoded by COBRAProtein484 [YALI1E22303g].
- ATP + pyridoxal -> ADP + pyridoxal 5'-phosphate in the cytoplasm. pyridoxal kinase (EC 2.7.1.35), no gene assigned.
- phosphate + uridine <-> uracil + alpha-D-ribose 1-phosphate in the cytoplasm. pyrimidine-nucleoside phosphorylase (uracil) (EC 2.4.2.2, 2.4.2.3, 2.4.2.4), no gene assigned.
- ATP + TMP -> ADP + TDP in the cytoplasm. thiamine-phosphate kinase (EC 2.7.4.16, 2.7.4.9), no gene assigned.
- ATP + thymidine -> ADP + dTMP in the cytoplasm. thymidine kinase (ATP:thymidine) (EC 2.7.1.145, 2.7.1.21, 2.7.1.76), no gene assigned.
- sedoheptulose 1,7-bisphosphate + H2O -> phosphate + sedoheptulose 7-phosphate in the cytoplasm. sedoheptulose bisphosphatase, encoded by YALI1_D11686g [YALI1D11686g].
- H2O + cis-aconitate <-> isocitrate in the cytoplasm. cis-aconitate(3-) to isocitrate (EC 4.2.1.3, 4.2.1.-), encoded by YALI1_D11984g [YALI1D11984g] or YALI1_E17935g [YALI1E17935g].
- H2O + uridine -> uracil + D-ribose in the cytoplasm. uridine hydrolase (EC 3.2.2.3, 3.2.2.8), encoded by YALI1_F05220g [YALI1F05220g].
- CTP + diglyceride -> H+_p+1 + phosphatidate + CDP in the endosomal membrane. DAG kinase, encoded by YALI1_F25444g [YALI1F25444g]. Closed in the default model.
- H2O + 1-acyl-sn-glycerol 3-phosphate -> phosphate + 1-monoglyceride in the cytoplasm. lysoPA phosphatase, cytoplasm, encoded by YALI1_F34187g [YALI1F34187g].
- H2O + 1-acyl-sn-glycerol 3-phosphate -> phosphate + 1-monoglyceride in the vacuolar membrane. lysoPA phosphatase, vacuolar membrane, encoded by YALI1_B19107g [YALI1B19107g].
- H2O + 1-acyl-sn-glycerol 3-phosphate -> phosphate + 1-monoglyceride in the Golgi membrane. lysoPA phosphatase, Golgi membrane, encoded by YALI1_B19107g [YALI1B19107g].
- H2O + phosphatidylcholine -> H+_p+1 + fatty acid + 1-acylglycerophosphocholine in the lipid particle. PC phospholipase A2, lipid particle (EC 3.1.1.-), encoded by YALI1_F13550g [YALI1F13550g].
- ATP + phosphatidate <-> ADP + 1,2-diacylglycerol 3-diphosphate in the vacuolar membrane. PA kinase, vacuolar membrane, no gene assigned.
- acyl-CoA + 1-acyl-sn-glycerol 3-phosphate -> CoA + phosphatidate in the endosomal membrane. 1-acyl-sn-gylcerol-3-phosphate acyltransferase (EC 2.3.1.51), encoded by YALI1_E22736g [YALI1E22736g] or YALI1_F25951g [YALI1F25951g]. Closed in the default model.
- acyl-CoA + 1-acyl-sn-glycerol 3-phosphate -> CoA + phosphatidate in the lipid particle. 1-acyl-sn-gylcerol-3-phosphate acyltransferase (EC 2.3.1.51, 3.1.1.-), encoded by YALI1_E22736g [YALI1E22736g] or YALI1_F13550g [YALI1F13550g] or YALI1_D21511g [YALI1D21511g].
- CoA + ATP + linoleate -> diphosphate + AMP + linoleoyl-CoA in the endosomal membrane. fatty-acid--CoA ligase (octadecadienoate), ER membrane, encoded by YALI1_D22124g [YALI1D22124g].
- CoA + ATP + linoleate -> diphosphate + AMP + linoleoyl-CoA in the lipid particle. fatty-acid--CoA ligase (octadecadienoate), lipid particle, encoded by YALI1_D22124g [YALI1D22124g].
- CoA + ATP + linoleate -> AMP + diphosphate + linoleoyl-CoA in the peroxisome. fatty-acid--CoA ligase (octadecadienoate), peroxisome, encoded by YALI1_E19172g [YALI1E19172g].
- glycerol [mitochondrial membrane] <-> glycerol [cytoplasm]. glycerol transport, mm - cy, no gene assigned.
- H2O + L-asparagine <-> ammonium + L-aspartate in the cytoplasm. L-asparaginase (EC 3.5.1.1, 3.5.1.38, 3.5.5.4), no gene assigned.
- 2-deoxy-D-ribose [cytoplasm] <-> 2-Deoxy-D-Ribose [extracellular]. 2-Deoxy-D-Ribose transport, encoded by YALI1_D23885g [YALI1D23885g].
- ATP + H2O -> ADP + phosphate in the cytoplasm. Nucleoside-triphosphatase (ATP) (EC 7.1.2.2), encoded by COBRAProtein663 [YALI1A09766g] or COBRAProtein94 [YALI1E41893g].
- sphinganine 1-phosphate [endoplasmic reticulum] <-> O-phosphoethanolamine [cytoplasm] + hexadecanal [cytoplasm]. Sphinganine phosphate lyase (EC 4.1.2.27), encoded by COBRAProtein583 [YALI1E33285g].
- D-glucose [cytoplasm] + phosphate [endoplasmic reticulum] <-> D-glucose 6-phosphate [cytoplasm] + H2O [endoplasmic reticulum]. Glucose-6-phosphate phosphatase, edoplasmic reticular (EC 3.1.3.2), encoded by COBRAProtein94 [YALI1E41893g].
- D-gluconate [cytoplasm] + phosphate [cytoplasm] <-> 6-phospho-D-gluconate [cytoplasm] + H2O [peroxisome]. Phosphogluconate phosphatase (EC 3.1.3.2), encoded by COBRAProtein94 [YALI1E41893g].
- Dihydroxy-Acetone + phosphate <-> dihydroxyacetone phosphate + H2O in the cytoplasm. Glycerone phosphate phosphohydrolase (alkaline optimum) EC:3.1.3.1 (EC 3.1.3.2), encoded by COBRAProtein94 [YALI1E41893g].
- Val-tRNA(Val) -> Protein-incorporated L-valine_C5H11NO2 requirement (experimental B split) + tRNA(Val) in the cytoplasm. Biomass incorporation of L-valine_C5H11NO2 through charged tRNA, no gene assigned.
- Ala-tRNA(Ala) -> Protein-incorporated L-alanine_C3H7NO2 requirement (experimental B split) + tRNA(Ala) in the cytoplasm. Biomass incorporation of L-alanine_C3H7NO2 through charged tRNA, no gene assigned.
- Arg-tRNA(Arg) -> Protein-incorporated L-arginine_C6H14N4O2 requirement (experimental B split) + tRNA(Arg) in the cytoplasm. Biomass incorporation of L-arginine_C6H14N4O2 through charged tRNA, no gene assigned.
- Asn-tRNA(Asn) -> Protein-incorporated L-asparagine_C4H8N2O3 requirement (experimental B split) + tRNA(Asn) in the cytoplasm. Biomass incorporation of L-asparagine_C4H8N2O3 through charged tRNA, no gene assigned.
- Asp-tRNA(Asp) -> Protein-incorporated L-aspartate_C4H7NO4 requirement (experimental B split) + tRNA(Asp) in the cytoplasm. Biomass incorporation of L-aspartate_C4H7NO4 through charged tRNA, no gene assigned.
- Cys-tRNA(Cys) -> Protein-incorporated L-cysteine_C3H7NO2S requirement (experimental B split) + tRNA(Cys) in the cytoplasm. Biomass incorporation of L-cysteine_C3H7NO2S through charged tRNA, no gene assigned.
- Gln-tRNA(Gln) -> Protein-incorporated L-glutamine_C5H10N2O3 requirement (experimental B split) + tRNA(Gln) in the cytoplasm. Biomass incorporation of L-glutamine_C5H10N2O3 through charged tRNA, no gene assigned.
- Glu-tRNA(Glu) -> Protein-incorporated L-glutamate_C5H9NO4 requirement (experimental B split) + tRNA(Glu) in the cytoplasm. Biomass incorporation of L-glutamate_C5H9NO4 through charged tRNA, no gene assigned.
- Gly-tRNA(Gly) -> Protein-incorporated L-glycine_C2H5NO2 requirement (experimental B split) + tRNA(Gly) in the cytoplasm. Biomass incorporation of L-glycine_C2H5NO2 through charged tRNA, no gene assigned.
- His-tRNA(His) -> Protein-incorporated L-histidine_C6H9N3O2 requirement (experimental B split) + tRNA(His) in the cytoplasm. Biomass incorporation of L-histidine_C6H9N3O2 through charged tRNA, no gene assigned.
- Ile-tRNA(Ile) -> Protein-incorporated L-isoleucine_C6H13NO2 requirement (experimental B split) + tRNA(Ile) in the cytoplasm. Biomass incorporation of L-isoleucine_C6H13NO2 through charged tRNA, no gene assigned.
- Leu-tRNA(Leu) -> Protein-incorporated L-leucine_C6H13NO2 requirement (experimental B split) + tRNA(Leu) in the cytoplasm. Biomass incorporation of L-leucine_C6H13NO2 through charged tRNA, no gene assigned.
- Lys-tRNA(Lys) -> Protein-incorporated L-lysine_C6H14N2O2 requirement (experimental B split) + tRNA(Lys) in the cytoplasm. Biomass incorporation of L-lysine_C6H14N2O2 through charged tRNA, no gene assigned.
- Met-tRNA(Met) -> Protein-incorporated L-methionine_C5H11NO2S requirement (experimental B split) + tRNA(Met) in the cytoplasm. Biomass incorporation of L-methionine_C5H11NO2S through charged tRNA, no gene assigned.
- Phe-tRNA(Phe) -> Protein-incorporated L-phenylalanine_C9H11NO2 requirement (experimental B split) + tRNA(Phe) in the cytoplasm. Biomass incorporation of L-phenylalanine_C9H11NO2 through charged tRNA, no gene assigned.
- Pro-tRNA(Pro) -> Protein-incorporated L-proline_C5H9NO2 requirement (experimental B split) + tRNA(Pro) in the cytoplasm. Biomass incorporation of L-proline_C5H9NO2 through charged tRNA, no gene assigned.
- Ser-tRNA(Ser) -> Protein-incorporated L-serine_C3H7NO3 requirement (experimental B split) + tRNA(Ser) in the cytoplasm. Biomass incorporation of L-serine_C3H7NO3 through charged tRNA, no gene assigned.
- Thr-tRNA(Thr) -> Protein-incorporated L-threonine_C4H9NO3 requirement (experimental B split) + tRNA(Thr) in the cytoplasm. Biomass incorporation of L-threonine_C4H9NO3 through charged tRNA, no gene assigned.
- Trp-tRNA(Trp) -> Protein-incorporated L-tryptophan_C11H12N2O2 requirement (experimental B split) + tRNA(Trp) in the cytoplasm. Biomass incorporation of L-tryptophan_C11H12N2O2 through charged tRNA, no gene assigned.
- Tyr-tRNA(Tyr) -> Protein-incorporated L-tyrosine_C9H11NO3 requirement (experimental B split) + tRNA(Tyr) in the cytoplasm. Biomass incorporation of L-tyrosine_C9H11NO3 through charged tRNA, no gene assigned.
- H2O + dUMP -> phosphate + 2'-deoxyuridine in the cytoplasm. 5'-nucleotidase (dUMP) (EC 3.1.3.-, 3.1.3.2, 3.1.3.31, 3.1.3.5, 3.1.3.89), no gene assigned.
- ATP + 2'-deoxyuridine -> ADP + dUMP in the cytoplasm. deoxyuridine kinase (ATP:deoxyuridine) (EC 2.7.1.145, 2.7.1.21), no gene assigned.
- H2O + 1,2-diacylglycerol 3-diphosphate -> H+_p+1 + phosphate + phosphatidate in the Golgi membrane. DGPP phosphatase, encoded by YALI1_B19107g [YALI1B19107g].
- ATP + phosphatidate <-> ADP + 1,2-diacylglycerol 3-diphosphate in the Golgi membrane. PA kinase, Golgi membrane, no gene assigned.
- acyl-CoA + 1-acylglycerophosphoethanolamine -> CoA + phosphatidylethanolamine in the lipid particle. lysoPE acyltransferase, lipid particle (EC 3.1.1.-), encoded by COBRAProtein924 [YALI1D20257g].
- H2O + phosphatidylethanolamine -> H+_p+1 + fatty acid + 1-acylglycerophosphoethanolamine in the lipid particle. PE phospholipase A2, lipid particle (EC 3.1.1.-), encoded by YALI1_F13550g [YALI1F13550g].

Genes: YALI1_F11635g, YALI1_A21156g, COBRAProtein538, YALI1_A20611g, YALI1_C25093g, YALI1_B30275g, COBRAProtein601, YALI1_F15961g, YALI1_D04261g, YALI1_F39330g, YALI1_B05072g, YALI1_E17258g, YALI1_C09285g, YALI1_A12688g, COBRAProtein92, YALI1_E38701g, COBRAProtein94, YALI1_F30289g, YALI1_F33143g, COBRAProtein653, YALI1_F12969g, YALI1_F24171g, YALI1_D33465g, COBRAProtein679, COBRAProtein875, COBRAProtein119, YALI1_A16292g, YALI1_D33961g, COBRAProtein122, COBRAProtein123, YALI1_D11686g, YALI1_D11984g, YALI1_E17935g, COBRAProtein87, YALI1_F05220g, YALI1_F25444g, YALI1_B19107g, YALI1_F34187g, COBRAProtein924, YALI1_F13550g, YALI1_E22736g, YALI1_F25951g, YALI1_D21511g, YALI1_D22124g, YALI1_E19172g, YALI1_D23885g, COBRAProtein663, COBRAProtein257, COBRAProtein253, COBRAProtein481, COBRAProtein484, COBRAProtein583, COBRAProtein227